# Folate transport and metabolism - Burkholderia sp. CCGE1001
KEGG pathway bug04981
Organism: Burkholderia sp. CCGE1001 (Prokaryotes > Bacteria > Betaproteobacteria > Burkholderia)
Projected from a reference pathway through KEGG orthologs, so not all of it need apply to this organism.
Class: Organismal Systems > Digestive system

[Genes]
- BC1001_3341: 5-formyltetrahydrofolate cyclo-ligase [K01934; EC 6.3.3.2]
- BC1001_2593: Dihydrofolate reductase [K00287; EC 1.5.1.3]
- BC1001_0475: Glycine hydroxymethyltransferase [K00600; EC 2.1.2.1]
- BC1001_5837: Glycine hydroxymethyltransferase [K00600; EC 2.1.2.1]
- glyA (BC1001_PA6239): Serine hydroxymethyltransferase [K00600; EC 2.1.2.1]
- BC1001_2590: thymidylate synthase [K00560; EC 2.1.1.45]
- BC1001_0204: methionine synthase [K00548; EC 2.1.1.13]
- BC1001_0205: homocysteine S-methyltransferase [K00548; EC 2.1.1.13]
